Cardiolipin Biosynthesis CL(18:2(9Z,12Z)/18:1(11Z)/18:1(9Z)/16:0) (SMP0079535, PW080551)

Organism: Bos taurus
Category: Metabolite Pathway / Metabolic
Propagated by homology from SMP0029337

Description
Cardiolipin (CL) is an important component of the inner mitochondrial membrane where it constitutes about 20% of the total lipid composition. It is essential for the optimal function of numerous enzymes that are involved in mitochondrial energy metabolism. (Wikipedia) Cardiolipin biosynthesis occurs mainly in the mitochondria, but there also exists an alternative synthesis route for CDP-diacylglycerol that takes place in the endoplasmic reticulum. This second route may supplement this pathway. All membrane-localized enzymes are coloured dark green in the image. First, dihydroxyacetone phosphate (or glycerone phosphate) from glycolysis is used by the cytosolic enzyme glycerol-3-phosphate dehydrogenase [NAD(+)] to synthesize sn-glycerol 3-phosphate. Second, the mitochondrial outer membrane enzyme glycerol-3-phosphate acyltransferase esterifies an acyl-group to the sn-1 position of sn-glycerol 3-phosphate to form 1-acyl-sn-glycerol 3-phosphate (lysophosphatidic acid or LPA). Third, the enzyme 1-acyl-sn-glycerol-3-phosphate acyltransferase converts LPA into phosphatidic acid (PA or 1,2-diacyl-sn-glycerol 3-phosphate) by esterifying an acyl-group to the sn-2 position of the glycerol backbone. PA is then transferred to the inner mitochondrial membrane to continue cardiolipin synthesis. Fourth, magnesium-dependent phosphatidate cytidylyltransferase catalyzes the conversion of PA into CDP-diacylglycerol. Fifth, CDP-diacylglycerol--glycerol-3-phosphate 3-phosphatidyltransferase synthesizes phosphatidylglycerophosphate (PGP). Sixth, phosphatidylglycerophosphatase and protein-tyrosine phosphatase dephosphorylates PGP to form phosphatidylglycerol (PG). Last, cardiolipin synthase catalyzes the synthesis of cardiolipin by transferring a phosphatidyl group from a second CDP-diacylglycerol to PG. It requires a divalent metal cation cofactor.

Proteins
Glycerol-3-phosphate dehydrogenase [NAD(+)], cytoplasmic (GPD1, Q5EA88); Phosphatidate cytidylyltransferase 2 (CDS2, A0JNC1); Dihydroxyacetone phosphate acyltransferase (GNPAT, A4IF87); CDP-diacylglycerol--glycerol-3-phosphate 3-phosphatidyltransferase, mitochondrial (PGS1, Q2KJ28); CRLS1 protein (CRLS1, A5PJS7); Protein tyrosine phosphatase, mitochondrial 1 (PTPMT1, Q2NKZ7); 1-acyl-sn-glycerol-3-phosphate acyltransferase delta (AGPAT4, Q5E9R2)

Metabolites
CDP-DG(18:1(9Z)/16:0); CDP-DG(18:2(9Z,12Z)/18:1(11Z)); CL(18:2(9Z,12Z)/18:1(11Z)/18:1(9Z)/16:0); Coenzyme A; Cytidine monophosphate; Cytidine triphosphate; Dihydroxyacetone phosphate; Glycerol 3-phosphate; Hydrogen Ion; LPA(18:2(9Z,12Z)/0:0); Linoleoyl-CoA; NAD; NADH; PA(18:2(9Z,12Z)/18:1(11Z)); PG(18:2(9Z,12Z)/18:1(11Z)); PGP(18:2(9Z,12Z)/18:1(11Z)); Phosphate; Pyrophosphate; Water; cis-Vaccenoyl-CoA

Steps
1. NADH + Dihydroxyacetone phosphate + Hydrogen Ion => NAD + Glycerol 3-phosphate; enzyme: Glycerol-3-phosphate dehydrogenase [NAD(+)], cytoplasmic (GPD1)
2. Linoleoyl-CoA + Glycerol 3-phosphate => Coenzyme A + LPA(18:2(9Z,12Z)/0:0); enzyme: Dihydroxyacetone phosphate acyltransferase (GNPAT)
3. LPA(18:2(9Z,12Z)/0:0) + cis-Vaccenoyl-CoA => Coenzyme A + PA(18:2(9Z,12Z)/18:1(11Z)); enzyme: 1-acyl-sn-glycerol-3-phosphate acyltransferase delta (AGPAT4)
4. Transport: PA(18:2(9Z,12Z)/18:1(11Z)) [Mitochondrial Outer Membrane] => PA(18:2(9Z,12Z)/18:1(11Z)) [Mitochondrial Inner Membrane]
5. Cytidine triphosphate + PA(18:2(9Z,12Z)/18:1(11Z)) => CDP-DG(18:2(9Z,12Z)/18:1(11Z)) + Pyrophosphate; enzyme: Phosphatidate cytidylyltransferase 2 (CDS2); EC 2.7.7.41
6. CDP-DG(18:2(9Z,12Z)/18:1(11Z)) + Glycerol 3-phosphate => Cytidine monophosphate + PGP(18:2(9Z,12Z)/18:1(11Z)); enzyme: CDP-diacylglycerol--glycerol-3-phosphate 3-phosphatidyltransferase, mitochondrial (PGS1); EC 2.7.8.5
7. Water + PGP(18:2(9Z,12Z)/18:1(11Z)) => PG(18:2(9Z,12Z)/18:1(11Z)) + Phosphate; enzyme: Protein tyrosine phosphatase, mitochondrial 1 (PTPMT1)
8. PG(18:2(9Z,12Z)/18:1(11Z)) + CDP-DG(18:1(9Z)/16:0) => Cytidine monophosphate + CL(18:2(9Z,12Z)/18:1(11Z)/18:1(9Z)/16:0); enzyme: CRLS1 protein (CRLS1)

Linked pathways
Glycolysis via Dihydroxyacetone phosphate

References
PMID 22409430, PMID 16305752, PMID 19393038